One subsystem of GCA_900637515.1 (dienerlab/2026_strain_course), a genome-scale metabolic model of an organism or community that the file does not name: 12 reactions and 3 genes.

1. Adenosine:phosphate alpha-D-ribosyltransferase, EC 2.4.2.1
   Phosphate + Adenosine ⇌ Ribose 1-phosphate + Adenine  (cytosol)
   Genes: LR134375_1_959

2. Deoxyadenosine:orthophosphate ribosyltransferase, EC 2.4.2.1
   Phosphate + Deoxyadenosine ⇌ Adenine + deoxyribose-1-phosphate  (cytosol)
   Genes: LR134375_1_959

3. Deoxyguanosine:orthophosphate ribosyltransferase, EC 2.4.2.2, 2.4.2.4
   Phosphate + Deoxyguanosine ⇌ Guanine + deoxyribose-1-phosphate  (cytosol)
   Genes: LR134375_1_377 or LR134375_1_959

4. Guanine aminohydrolase, EC 3.5.4.3
   H2O + H+ + Guanine → NH3 + XAN  (cytosol)
   Genes: LR134375_1_1377

5. guanosine:phosphate alpha-D-ribosyltransferase, EC 2.4.2.1
   Phosphate + Guanosine ⇌ Ribose 1-phosphate + Guanine  (cytosol)
   Genes: LR134375_1_959

6. inosine:phosphate alpha-D-ribosyltransferase, EC 2.4.2.1
   Phosphate + Inosine ⇌ Ribose 1-phosphate + HYXN  (cytosol)
   Genes: LR134375_1_959

7. Deoxyinosine:orthophosphate ribosyltransferase, EC 2.4.2.2, 2.4.2.4
   Phosphate + Deoxyinosine ⇌ deoxyribose-1-phosphate + HYXN  (cytosol)
   Genes: LR134375_1_377 or LR134375_1_959

8. deoxyuridine:orthophosphate 2-deoxy-D-ribosyltransferase, EC 2.4.2.2, 2.4.2.4
   Phosphate + Deoxyuridine ⇌ Uracil + deoxyribose-1-phosphate  (cytosol)
   Genes: LR134375_1_377 or LR134375_1_959

9. purine-nucleoside:phosphate ribosyltransferase, EC 2.4.2.1
   Phosphate + Nebularine ⇌ Ribose 1-phosphate + Purine  (cytosol)
   Genes: LR134375_1_959

10. N-Ribosylnicotinamide:orthophosphate ribosyltransferase, EC 2.4.2.1
   Phosphate + N-Ribosylnicotinamide → H+ + Ribose 1-phosphate + Nicotinamide  (cytosol)
   Genes: LR134375_1_959

11. Nicotinate D-ribonucleoside:orthophosphate ribosyltransferase, EC 2.4.2.1
   Phosphate + Nicotinate D-ribonucleoside → H+ + Ribose 1-phosphate + Niacin  (cytosol)
   Genes: LR134375_1_959

12. Xanthosine:orthophosphate ribosyltransferase, EC 2.4.2.1
   Phosphate + Xanthosine → Ribose 1-phosphate + XAN  (cytosol)
   Genes: LR134375_1_959

Genes: LR134375_1_959, LR134375_1_1377, LR134375_1_377

Subsystem: guanosine nucleotides degradation III